blankName (kaist-sbml/BtaSBML2964): Cholesterol biosynthesis 2
Organism: Homo sapiens
4 reactions and 3 genes.

1. lanosterol D24-reductase (MAR01533), EC 1.3.1.72
   5alpha-cholesta-7,24-dien-3beta-ol + H+ + NADPH -> lathosterol + NADP+  (cytosol)
   Genes: DHCR24
   Evidence: PMID 7946524

2. lathosterol,ferrocytochrome b5:oxygen oxidoreductase 5,6-dehydrogenating (MAR01557), EC 1.14.21.6
   H+ + lathosterol + NADH + O2 -> 2 H2O + NAD+ + provitamin D3  (cytosol)
   Genes: SC5D
   Evidence: PMID 11731337, 7946524

3. cholesterol:NADP+ delta7-oxidoreductase (MAR01565), EC 1.3.1.21
   H+ + NADPH + provitamin D3 -> cholesterol + NADP+  (cytosol)
   Genes: DHCR7
   Evidence: PMID 15670717, 7946524, 9465114

4. lathosterol,ferrocytochrome b5:oxygen oxidoreductase 5,6-dehydrogenating (MAR01558), EC 1.14.21.6
   H+ + lathosterol + NADPH + O2 -> 2 H2O + NADP+ + provitamin D3  (cytosol)
   Genes: SC5D
   Evidence: PMID 11731337, 7946524

Genes: DHCR24, SC5D, DHCR7